484882.0 (lanl/friendlyNets): Reactions with no subsystem (part 1 of 2)
Organism: Falsiroseomonas stagni
324 reactions and 316 genes.

- fa6 + ATP + CoA -> AMP + fa6coa + PPi in the cytosol. FACOAL160(ISO) (EC 6.2.1.3), encoded by SFK22658.1 or SFK20965.1 or SFK96505.1 or SFK96834.1 or SFK78644.1 or SFK72707.1 or SFK50441.1 or SFL03604.1 or SFK38737.1 or SFL11447.1 or SFK16898.1.
- Myristoyl-ACP + CoA <-> Myristoyl-CoA + ACP in the cytosol. [Acyl-carrier-protein] acetyltransferase, encoded by SFK26015.1 or SFK44219.1 or SFK88739.1 or SFK44320.1 or SFK44190.1 or SFK44174.1 or SFL17367.1.
- Octodecanoyl-ACP + CoA + H+ <-> strcoa + ACP in the cytosol. stearyl-ACP:[acyl-carrier-protein] transferase (EC 2.3.1.3), encoded by SFK26015.1 or SFK44219.1 or SFK88739.1 or SFK44320.1 or SFK44190.1 or SFK44174.1 or SFL17367.1.
- ATP + ACP + hexadecenoate -> Hexadecenoyl-ACP + PPi + AMP + 2 H+ in the cytosol. acyl-[acyl-carrier-protein] synthetase  (n-C16:1) (EC 6.2.1.20), encoded by SFK23898.1 or SFL17405.1.
- ATP + ddca + ACP -> PPi + AMP + H+ + Dodecanoyl-ACP in the cytosol. laurate-[acyl-carrier-protein] ligase (EC 6.2.1.20), encoded by SFK23898.1 or SFL17405.1.
- Glycerol-3-phosphate + Dodecanoyl-ACP -> ACP + 1-dodecanoyl-sn-glycerol 3-phosphate in the cytosol. glycerol-3-phosphate acyltransferase (C12:0) (EC 2.3.1.15), encoded by SFK23898.1 or SFL17405.1.
- ATP + ACP + tetradecenoate -> PPi + AMP + 2 H+ + Tetradecenoyl-ACP in the cytosol. acyl-[acyl-carrier-protein] synthetase  (n-C14:1) (EC 6.2.1.20), encoded by SFK23898.1 or SFL17405.1.
- Tetradecenoyl-ACP + 2 H+ + Glycerol-3-phosphate -> ACP + 1-tetradec-7-enoyl-sn-glycerol 3-phosphate in the cytosol. glycerol-3-phosphate acyltransferase (C14:1) (EC 2.3.1.15), encoded by SFK23898.1 or SFL17405.1.
- 0.0250106 core oligosaccharide lipid A + 0.0311453 Stearoylcardiolipin (B. subtilis) + 0.00280616 Cl- + 0.00280616 Calomide + 0.00280616 Tetrahydrofolate + 0.00280616 Ubiquinone-8 + 0.00280616 Heme + 0.00280616 Fe2+ + 0.0250106 Peptidoglycan polymer (n subunits) + 0.00280616 Menaquinone 8 + 0.00280616 Riboflavin + 0.00280616 NAD + 0.00280616 Siroheme + 40.1102 ATP + 0.219088 L-Glutamate + 0.0908319 UTP + 0.00280616 FMN + 0.00280616 Spermidine + 0.00280616 CoA + 0.0311453 phosphatidylethanolamine dioctadecanoyl + 0.0311453 Phosphatidylglycerol dioctadecanoyl + 0.00280616 Sulfate + 0.427934 L-Alanine + DNA replication + 0.00280616 Mn2+ + 0.00280616 Zn2+ + 0.211073 L-Threonine + 0.00280616 10-Formyltetrahydrofolate + 0.00280616 Pyridoxal phosphate + 0.00280616 BIOT + 0.00280616 ACP + 0.246697 L-Arginine + 0.00280616 S-Adenosyl-L-methionine + 0.0157642 TTP + Protein biosynthesis + 0.135407 GTP + 0.375389 L-Leucine + 0.00280616 GSH + 0.00280616 Co2+ + 0.00280616 Cu2+ + 0.200831 L-Aspartate + 0.184355 L-Proline + 0.0841036 CTP + 0.00280616 2-Demethylmenaquinone 8 + 0.241799 L-Isoleucine + 0.219088 L-Glutamine + 0.00280616 NADP + 0.00280616 5-Methyltetrahydrofolate + 0.00280616 Ca2+ + 0.50987 Glycine + 0.154519 L-Phenylalanine + RNA transcription + 0.00280616 Putrescine + 0.0162769 dCTP + 0.200831 L-Asparagine + 0.127801 L-Methionine + 0.00280616 UDP-N-acetylglucosamine + 0.0157642 dATP + 0.352233 L-Valine + 0.0250106 Bactoprenyl diphosphate + 0.120677 L-Tyrosine + 0.0472019 L-Tryptophan + 0.0162769 dGTP + 0.00280616 fe3 + 0.0761465 L-Cysteine + 0.00280616 TPP + 0.0792636 L-Histidine + 35.5403 H2O + 0.00280616 FAD + 0.179456 L-Serine + 0.00280616 K+ + 0.285438 L-Lysine + 0.00280616 Mg -> Biomass + 0.00280616 Dimethylbenzimidazole + 0.00280616 apo-ACP + 40 ADP + 40 H+ + 0.4846 PPi + 39.9972 Phosphate + 0.0250106 Peptidoglycan polymer (n-1 subunits) + 0.00280616 Cobinamide in the cytosol. biomass, no gene assigned.
- Prenol-45n teichoic acid-glucose substituted + Peptidoglycan polymer (n-1 subunits) <-> glycerol teichoic acid (n=45), linked, glucose substituted + H+ + Undecaprenylphosphate in the cytosol. Teichoic acid (glucose substituted) export (EC 3.6.3.40), encoded by SFK88660.1.
- Prenol-45n teichoic acid + Peptidoglycan polymer (n-1 subunits) <-> glycerol teichoic acid (n=45), linked, unsubstituted + H+ + Undecaprenylphosphate in the cytosol. Teichoic acid (unsubstituted) export (EC 3.6.3.40), encoded by SFK88660.1.
- Prenol-45n teichoic acid-alanine substituted + Peptidoglycan polymer (n-1 subunits) <-> glycerol teichoic acid (n=45), linked, D-ala substituted + H+ + Undecaprenylphosphate in the cytosol. Teichoic acid (D-alanine substituted) export (EC 3.6.3.40), encoded by SFK88660.1.
- Undecaprenyl-diphospho-N-acetylmuramoyl--N-acetylglucosamine-L-ala-D-glu-meso-2-6-diaminopimeloyl-D-ala-D-ala + Peptidoglycan polymer (n-1 subunits) <-> Bactoprenyl diphosphate + Peptidoglycan polymer (n subunits) in the cytosol. Peptidoglycan subunit synthesis, encoded by SFK83201.1 or SFK26069.1 or SFK17908.1.
- 1-tetradec-7-enoyl-sn-glycerol 3-phosphate + H2O -> tetradecenoate + 2 H+ + Glycerol-3-phosphate in the cytosol. Lysophospholipase L1 (2-acylglycerophosphotidate, n-C14:1) (periplasm) (EC 3.1.1.5), encoded by SFK84129.1.
- Glycerol-3-phosphate + CDP-1,2-diisopentadecanoylglycerol <-> Diisopentadecanoylphosphatidylglycerophosphate + CMP in the cytosol. isopentadecanoyl-CDPdiacylglycerol:sn-glycerol-3-phosphate 3-phosphatidyltransferase (EC 2.7.8.5), encoded by SFK74126.1.
- H2O + Diisopentadecanoylphosphatidylglycerophosphate -> Diisopentadecanoylphosphatidylglycerol + Phosphate + H+ in the cytosol. isopentadecanoyl-Phosphatidylglycerophosphate phosphohydrolase (EC 3.1.3.27), encoded by SFK86964.1.
- 2-dodecanoyl-sn-glycerol 3-phosphate + H2O <-> ddca + 2 H+ + Glycerol-3-phosphate in the cytosol. Lysophospholipase L2 (2-acylglycerophosphotidate, n-C12:0) (EC 3.1.1.5), encoded by SFK84129.1.
- 1-dodecanoyl-sn-glycerol 3-phosphate + H2O <-> H+ + Glycerol-3-phosphate + ddca in the cytosol. Lysophospholipase L1 (2-acylglycerophosphotidate, n-C12:0) (periplasm) (EC 3.1.1.5), encoded by SFK84129.1.
- 2-octadec-11-enoyl-sn-glycerol 3-phosphate + H2O <-> octadecenoate + 2 H+ + Glycerol-3-phosphate in the cytosol. Lysophospholipase L2 (2-acylglycerophosphotidate, n-C18:1) (EC 3.1.1.5), encoded by SFK84129.1.
- 1-octadec-11-enoyl-sn-glycerol 3-phosphate + H2O <-> 2 H+ + Glycerol-3-phosphate + octadecenoate in the cytosol. Lysophospholipase L1 (2-acylglycerophosphotidate, n-C18:1) (periplasm) (EC 3.1.1.5), encoded by SFK84129.1.
- Glycerol-3-phosphate + CDP-1,2-dianteisopentadecanoylglycerol <-> Dianteisopentadecanoylphosphatidylglycerophosphate + CMP in the cytosol. anteisopentadecanoyl-CDPdiacylglycerol:sn-glycerol-3-phosphate 3-phosphatidyltransferase (EC 2.7.8.5), encoded by SFK74126.1.
- H2O + Dianteisopentadecanoylphosphatidylglycerophosphate -> Dianteisopentadecanoylphosphatidylglycerol + Phosphate + H+ in the cytosol. anteisopentadecanoyl-Phosphatidylglycerophosphate phosphohydrolase (EC 3.1.3.27), encoded by SFK86964.1.
- 1-hexadecanoyl-sn-glycerol 3-phosphate + H2O <-> 2 H+ + Glycerol-3-phosphate + Palmitate in the cytosol. Lysophospholipase L1 (2-acylglycerophosphotidate, n-C16:0) (periplasm) (EC 3.1.1.5), encoded by SFK84129.1.
- CDP-1,2-dihexadecanoylglycerol + Glycerol-3-phosphate <-> Phosphatidylglycerophosphate dihexadecanoyl + CMP in the cytosol. Phosphatidylglycerol synthase (n-C16:0) (EC 2.7.8.5), encoded by SFK74126.1.
- H2O + Phosphatidylglycerophosphate dihexadecanoyl -> Phosphate + H+ + Phosphatidylglycerol dihexadecanoyl in the cytosol. phosphatidylglycerol phosphate phosphatase (n-C16:0) (EC 3.1.3.27), encoded by SFK86964.1.
- Phosphatidylglycerol dihexadecanoyl + applipoprotein <-> 2-Acyl-sn-glycero-3-phosphoglycerol hexadecanoyl + H+ + Lipoprotein in the cytosol. apolipoprotein N-acyltransferase (phosphatidylglycerol, periplasm), encoded by SFK50289.1.
- applipoprotein + phosphatidylethanolamine dihexadecanoyl <-> Lipoprotein + H+ + 2-Acyl-sn-glycero-3-phosphoethanolamine (n-C16:0) in the cytosol. apolipoprotein N-acyltransferase (phosphatidylethanolamine, periplasm), encoded by SFK50289.1.
- 2-Acyl-sn-glycero-3-phosphoethanolamine (n-C16:0) + H2O <-> Palmitate + H+ + Glycerophosphoethanolamine in the cytosol. Lysophospholipase L2 (2-acylglycerophosphoethanolamine, n-C16:0) (EC 3.1.1.5), encoded by SFK84129.1.
- 2-hexadecanoyl-sn-glycerol 3-phosphate + H2O <-> 2 H+ + Glycerol-3-phosphate + Palmitate in the cytosol. Lysophospholipase L2 (2-acylglycerophosphotidate, n-C16:0) (EC 3.1.1.5), encoded by SFK84129.1.
- CDP-1,2-dioctadec-11-enoylglycerol + Glycerol-3-phosphate <-> Phosphatidylglycerophosphate dioctadec-11-enoyl + CMP in the cytosol. Phosphatidylglycerol synthase (n-C18:1) (EC 2.7.8.5), encoded by SFK74126.1.
- H2O + Phosphatidylglycerophosphate dioctadec-11-enoyl -> Phosphatidylglycerol dioctadec-11-enoyl + Phosphate + H+ in the cytosol. phosphatidylglycerol phosphate phosphatase (n-C18:1) (EC 3.1.3.27), encoded by SFK86964.1.
- 2-octadecanoyl-sn-glycerol 3-phosphate + H2O <-> ocdca + 2 H+ + Glycerol-3-phosphate in the cytosol. Lysophospholipase L2 (2-acylglycerophosphotidate, n-C18:0) (EC 3.1.1.5), encoded by SFK84129.1.
- 1-octadecanoyl-sn-glycerol 3-phosphate + H2O <-> H+ + Glycerol-3-phosphate + ocdca in the cytosol. Lysophospholipase L1 (2-acylglycerophosphotidate, n-C18:0) (periplasm) (EC 3.1.1.5), encoded by SFK84129.1.
- Glycerol-3-phosphate + CDP-1,2-diisohexadecanoylglycerol <-> CMP + Diisohexadecanoylphosphatidylglycerophosphate in the cytosol. isohexadecanoyl-CDPdiacylglycerol:sn-glycerol-3-phosphate 3-phosphatidyltransferase (EC 2.7.8.5), encoded by SFK74126.1.
- Diisohexadecanoylphosphatidylglycerophosphate + H2O -> Diisohexadecanoylphosphatidylglycerol + Phosphate + H+ in the cytosol. isohexadecanoyl-Phosphatidylglycerophosphate phosphohydrolase (EC 3.1.3.27), encoded by SFK86964.1.
- 2-hexadec-9-enoyl-sn-glycerol 3-phosphate + H2O <-> 2 H+ + Glycerol-3-phosphate + hexadecenoate in the cytosol. Lysophospholipase L2 (2-acylglycerophosphotidate, n-C16:1) (EC 3.1.1.5), encoded by SFK84129.1.
- Glycerol-3-phosphate + Menaquinone 8 -> Glycerone-phosphate + Menaquinol 8 in the cytosol. glycerol-3-phosphate dehydrogenase (menaquinone-8) (EC 1.1.99.5), encoded by SFK94177.1.
- H2O + Glycerone-phosphate -> Phosphate + Glycerone in the cytosol. Glycerone phosphate phosphohydrolase (alkaline optimum) (EC 3.1.3.1, 3.1.3.2), encoded by SFK78258.1 or SFK49544.1 or SFK86514.1 or SFL10091.1 or SFK50347.1 or SFK88091.1 or SFL11657.1 or SFK90752.1 or SFK50486.1 or SFK71995.1 or SFK25093.1 or SFK87048.1 or SFK27664.1 or SFK87003.1 or SFK93141.1 or SFL09685.1 or SFK22017.1 or SFK58335.1 or SFK99699.1 or SFK20528.1 or SFL17227.1 or SFL13600.1 or SFK99711.1 or SFK30512.1 or SFK41217.1 or SFK61913.1 or SFK90139.1 or SFK89621.1 or SFK71839.1 or SFL10716.1 or SFK78270.1 or SFK49560.1 or SFK79259.1 or SFK46066.1 or SFL17339.1 or SFK58800.1 or SFK90732.1 or SFL17139.1 or SFK21515.1 or SFL09659.1 or SFK49520.1 or SFK62334.1 or SFK65211.1.
- Fumarate + Menaquinol 8 <-> Succinate + Menaquinone 8 in the cytosol. fumarate reductase (EC 1.3.99.1), encoded by (SFK50405.1 or SFL10377.1 or SFL01009.1 or SFK70416.1) and SFK53143.1 and (SFK93506.1 or SFK53153.1).
- Fumarate + 2-Demethylmenaquinol 8 <-> Succinate + 2-Demethylmenaquinone 8 in the cytosol. fumarate reductase (EC 1.3.99.1), encoded by (SFK50405.1 or SFL10377.1 or SFL01009.1 or SFK70416.1) and SFK53143.1 and (SFK93506.1 or SFK53153.1).
- 2-Demethylmenaquinone 8 + NADH + H+ -> 2-Demethylmenaquinol 8 + NAD in the cytosol. quinone reductase (EC 1.6.5.2, 1.6.5.3), encoded by SFK19110.1 or SFK53924.1 or SFK60529.1.
- Glycolate + 2-Demethylmenaquinone 8 -> Glyoxalate + 2-Demethylmenaquinol 8 in the cytosol. Glycolate oxidase, encoded by SFK73032.1 and SFK73019.1 and SFK72976.1.
- H2O + NAD + Glyoxalate <-> Oxalate + NADH + 2 H+ in the cytosol. aldehyde dehydrogenase (glyoxylate, NAD), encoded by SFK58919.1 or SFK40935.1 or SFK83749.1 or SFK66081.1.
- Glycolate + Ubiquinone-8 <-> Glyoxalate + Ubiquinol-8 in the cytosol. Glycolate oxidase, encoded by SFK73032.1 and SFK73019.1 and SFK72976.1.
- NH3 + Glyoxalate -> H2O + Iminoglycine in the cytosol. RXN-13329, no gene assigned.
- S-Adenosyl-L-methionine + 2-Demethylmenaquinone 8 -> S-Adenosyl-homocysteine + H+ + Menaquinone 8 in the cytosol. S-adenosylmethione:2-demethylmenaquinone methyltransferase, no gene assigned.
- Menaquinone 8 + NADH + H+ -> Menaquinol 8 + NAD in the cytosol. NADH dehydrogenase (menaquinone-8 & 0 protons) (EC 1.6.5.3), encoded by SFK19110.1 or SFK53924.1 or SFK60529.1.
- S-Dihydroorotate + Menaquinone 8 -> Orotate + Menaquinol 8 in the cytosol. dihydroorotic acid (menaquinone-8) (EC 1.3.3.1), encoded by SFK26378.1.
- Glycolate + Menaquinone 8 -> Glyoxalate + Menaquinol 8 in the cytosol. Glycolate oxidase, encoded by SFK73032.1 and SFK73019.1 and SFK72976.1.
- Glycerol-3-phosphate + CDP-1,2-dioctadecanoylglycerol <-> CMP + Phosphatidylglycerophosphate dioctadecanoyl in the cytosol. Phosphatidylglycerol synthase (n-C18:0) (EC 2.7.8.5), encoded by SFK74126.1.
- Phosphatidylglycerophosphate dioctadecanoyl + H2O -> Phosphatidylglycerol dioctadecanoyl + Phosphate + H+ in the cytosol. phosphatidylglycerol phosphate phosphatase (n-C18:0) (EC 3.1.3.27), encoded by SFK86964.1.
- 2 Phosphatidylglycerol dioctadecanoyl -> Glycerol + Stearoylcardiolipin (B. subtilis) in the cytosol. stearoyl-cardiolipin synthase, no gene assigned.
- Glycerol-3-phosphate + CDP-1,2-ditetradec-7-enoylglycerol <-> CMP + Phosphatidylglycerophosphate ditetradec-7-enoyl in the cytosol. Phosphatidylglycerol synthase (n-C14:1) (EC 2.7.8.5), encoded by SFK74126.1.
- Phosphatidylglycerophosphate ditetradec-7-enoyl + H2O -> Phosphatidylglycerol ditetradec-7-enoyl + Phosphate + H+ in the cytosol. phosphatidylglycerol phosphate phosphatase (n-C14:1) (EC 3.1.3.27), encoded by SFK86964.1.
- 2-tetradecanoyl-sn-glycerol 3-phosphate + H2O <-> 2 H+ + Glycerol-3-phosphate + Myristic acid in the cytosol. Lysophospholipase L2 (2-acylglycerophosphotidate, n-C14:0) (EC 3.1.1.5), encoded by SFK84129.1.
- Glycerophosphoserine + H2O <-> L-Serine + H+ + Glycerol-3-phosphate in the cytosol. Glycerophosphodiester phosphodiesterase (Glycerophosphoserine) (EC 3.1.4.46), encoded by SFL03582.1 or SFK54284.1.
- CDP-1,2-diisohexadecanoylglycerol + L-Serine -> Diisohexadecanoylphosphatidylserine + CMP + 2 H+ in the cytosol. isohexadecanoyl-CDPdiacylglycerol-serine O-phosphatidyltransferase (EC 2.7.8.8), encoded by SFK98751.1.
- 2 H+ + Diisohexadecanoylphosphatidylserine -> Diisohexadecanoylphosphatidylethanolamine + CO2 in the cytosol. isohexadecanoyl-phosphatidylserine decarboxylase (EC 4.1.1.65), encoded by SFK98743.1.
- CDP-1,2-diisotetradecanoylglycerol + L-Serine -> Diisotetradecanoylphosphatidylserine + CMP + 2 H+ in the cytosol. isotetradecanoyl-CDPdiacylglycerol-serine O-phosphatidyltransferase (EC 2.7.8.8), encoded by SFK98751.1.
- 2 H+ + Diisotetradecanoylphosphatidylserine -> Diisotetradecanoylphosphatidylethanolamine + CO2 in the cytosol. isotetradecanoyl-phosphatidylserine decarboxylase (EC 4.1.1.65), encoded by SFK98743.1.
- Homocysteine + L-Serine <-> Cystathionine + H2O in the cytosol. L-Serine hydro-lyase (adding homocysteine) (EC 4.2.1.22), encoded by SFK62260.1.
- H2O + Cystathionine -> NH3 + Pyruvate + Homocysteine in the cytosol. Cystathionine L-homocysteine-lyase (deaminating) (EC 4.4.1.8), encoded by SFK67442.1.
- UTP + Pyruvate -> UDP + Phosphoenolpyruvate + H+ in the cytosol. UTP:pyruvate 2-O-phosphotransferase (EC 2.7.1.40), encoded by SFK72889.1 or SFL11266.1.
- Pyruvate + CTP -> Phosphoenolpyruvate + H+ + CDP in the cytosol. CTP:pyruvate 2-O-phosphotransferase (EC 2.7.1.40), encoded by SFK72889.1 or SFL11266.1.
- H2O + FAD + H+ + D-Alanine <-> NH3 + Pyruvate + FADH2 in the cytosol. D-Amino acid dehydrogenase (EC 1.4.99.1), encoded by SFL09177.1.
- CDP-1,2-ditetradecanoylglycerol + L-Serine -> phosphatidylserine ditetradecanoyl + CMP + 2 H+ in the cytosol. Phosphatidylserine syntase (n-C14:0) (EC 2.7.8.8), encoded by SFK98751.1.
- 2 H+ + phosphatidylserine ditetradecanoyl -> phosphatidylethanolamine ditetradecanoyl + CO2 in the cytosol. Phosphatidylserine decarboxylase (n-C14:0) (EC 4.1.1.65), encoded by SFK98743.1.
- CDP-1,2-dihexadec-9-enoylglycerol + L-Serine -> phosphatidylserine dihexadec-9-enoyl + CMP + 2 H+ in the cytosol. Phosphatidylserine syntase (n-C16:1) (EC 2.7.8.8), encoded by SFK98751.1.
- 2 H+ + phosphatidylserine dihexadec-9-enoyl -> phosphatidylethanolamine dihexadec-9enoyl + CO2 in the cytosol. Phosphatidylserine decarboxylase (n-C16:1) (EC 4.1.1.65), encoded by SFK98743.1.
- CDP-1,2-dianteisopentadecanoylglycerol + L-Serine -> Dianteisopentadecanoylphosphatidylserine + CMP + 2 H+ in the cytosol. anteisopentadecanoyl-CDPdiacylglycerol-serine O-phosphatidyltransferase (EC 2.7.8.8), encoded by SFK98751.1.
- 2 H+ + Dianteisopentadecanoylphosphatidylserine -> Dianteisopentadecanoylphosphatidylethanolamine + CO2 in the cytosol. anteisopentadecanoyl-phosphatidylserine decarboxylase (EC 4.1.1.65), encoded by SFK98743.1.
- CDP-1,2-dianteisoheptadecanoylglycerol + L-Serine -> Dianteisoheptadecanoylphosphatidylserine + CMP + 2 H+ in the cytosol. anteisoheptadecanoyl-CDPdiacylglycerol-serine O-phosphatidyltransferase (EC 2.7.8.8), encoded by SFK98751.1.
- 2 H+ + Dianteisoheptadecanoylphosphatidylserine -> Dianteisoheptadecanoylphosphatidylethanolamine + CO2 in the cytosol. anteisoheptadecanoyl-phosphatidylserine decarboxylase (EC 4.1.1.65), encoded by SFK98743.1.
- L-Serine + CDP-1,2-dioctadecanoylglycerol -> CMP + 2 H+ + phosphatidylserine dioctadecanoyl in the cytosol. Phosphatidylserine syntase (n-C18:0) (EC 2.7.8.8), encoded by SFK98751.1.
- phosphatidylserine dioctadecanoyl + 2 H+ -> phosphatidylethanolamine dioctadecanoyl + CO2 in the cytosol. Phosphatidylserine decarboxylase (n-C18:0) (EC 4.1.1.65), encoded by SFK98743.1.
- L-Serine + CDP-1,2-didodecanoylglycerol -> CMP + 2 H+ + phosphatidylserine didodecanoyl in the cytosol. Phosphatidylserine syntase (n-C12:0) (EC 2.7.8.8), encoded by SFK98751.1.
- phosphatidylserine didodecanoyl + 2 H+ -> phosphatidylethanolamine didodecanoyl + CO2 in the cytosol. Phosphatidylserine decarboxylase (n-C12:0) (EC 4.1.1.65), encoded by SFK98743.1.
- L-Serine + CDP-1,2-diisopentadecanoylglycerol -> CMP + 2 H+ + Diisopentadecanoylphosphatidylserine in the cytosol. isopentadecanoyl-CDPdiacylglycerol-serine O-phosphatidyltransferase (EC 2.7.8.8), encoded by SFK98751.1.
- Diisopentadecanoylphosphatidylserine + 2 H+ -> Diisopentadecanoylphosphatidylethanolamine + CO2 in the cytosol. isopentadecanoyl-phosphatidylserine decarboxylase (EC 4.1.1.65), encoded by SFK98743.1.
- CDP-1,2-diisoheptadecanoylglycerol + L-Serine -> Diisoheptadecanoylphosphatidylserine + CMP + 2 H+ in the cytosol. isoheptadecanoyl-CDPdiacylglycerol-serine O-phosphatidyltransferase (EC 2.7.8.8), encoded by SFK98751.1.
- 2 H+ + Diisoheptadecanoylphosphatidylserine -> Diisoheptadecanoylphosphatidylethanolamine + CO2 in the cytosol. isoheptadecanoyl-phosphatidylserine decarboxylase (EC 4.1.1.65), encoded by SFK98743.1.
- L-Serine + CDP-1,2-dioctadec-11-enoylglycerol -> phosphatidylserine dioctadec-11-enoyl + CMP + 2 H+ in the cytosol. Phosphatidylserine syntase (n-C18:1) (EC 2.7.8.8), encoded by SFK98751.1.
- 2 H+ + phosphatidylserine dioctadec-11-enoyl -> phosphatidylethanolamine dioctadec-11-enoyl + CO2 in the cytosol. Phosphatidylserine decarboxylase (n-C18:1) (EC 4.1.1.65), encoded by SFK98743.1.
- L-Serine + CDP-1,2-ditetradec-7-enoylglycerol -> CMP + 2 H+ + phosphatidylserine ditetradec-7-enoyl in the cytosol. Phosphatidylserine syntase (n-C14:1) (EC 2.7.8.8), encoded by SFK98751.1.
- phosphatidylserine ditetradec-7-enoyl + 2 H+ -> phosphatidylethanolamine ditetradec-7-enoyl + CO2 in the cytosol. Phosphatidylserine decarboxylase (n-C14:1) (EC 4.1.1.65), encoded by SFK98743.1.
- L-Serine + CDP-1,2-dihexadecanoylglycerol -> CMP + 2 H+ + phosphatidylserine dihexadecanoyl in the cytosol. Phosphatidylserine syntase (n-C16:0) (EC 2.7.8.8), encoded by SFK98751.1.
- phosphatidylserine dihexadecanoyl + 2 H+ -> CO2 + phosphatidylethanolamine dihexadecanoyl in the cytosol. Phosphatidylserine decarboxylase (n-C16:0) (EC 4.1.1.65), encoded by SFK98743.1.
- Glycerol-3-phosphate + CDP-1,2-dianteisoheptadecanoylglycerol <-> CMP + Dianteisoheptadecanoylphosphatidylglycerophosphate in the cytosol. anteisoheptadecanoyl-CDPdiacylglycerol:sn-glycerol-3-phosphate 3-phosphatidyltransferase (EC 2.7.8.5), encoded by SFK74126.1.
- Dianteisoheptadecanoylphosphatidylglycerophosphate + H2O -> Dianteisoheptadecanoylphosphatidylglycerol + Phosphate + H+ in the cytosol. anteisoheptadecanoyl-Phosphatidylglycerophosphate phosphohydrolase (EC 3.1.3.27), encoded by SFK86964.1.
- Glycerol-3-phosphate + CDP-1,2-ditetradecanoylglycerol <-> CMP + Phosphatidylglycerophosphate ditetradecanoyl in the cytosol. Phosphatidylglycerol synthase (n-C14:0) (EC 2.7.8.5), encoded by SFK74126.1.
- Phosphatidylglycerophosphate ditetradecanoyl + H2O -> Phosphatidylglycerol ditetradecanoyl + Phosphate + H+ in the cytosol. phosphatidylglycerol phosphate phosphatase (n-C14:0) (EC 3.1.3.27), encoded by SFK86964.1.
- Glycerol-3-phosphate + CDP-1,2-diisoheptadecanoylglycerol <-> CMP + Diisoheptadecanoylphosphatidylglycerophosphate in the cytosol. isoheptadecanoyl-CDPdiacylglycerol:sn-glycerol-3-phosphate 3-phosphatidyltransferase (EC 2.7.8.5), encoded by SFK74126.1.
- Diisoheptadecanoylphosphatidylglycerophosphate + H2O -> Diisoheptadecanoylphosphatidylglycerol + Phosphate + H+ in the cytosol. isoheptadecanoyl-Phosphatidylglycerophosphate phosphohydrolase (EC 3.1.3.27), encoded by SFK86964.1.
- Palmitoyl-ACP + 2 H+ + Glycerol-3-phosphate -> ACP + 1-hexadecanoyl-sn-glycerol 3-phosphate in the cytosol. glycerol-3-phosphate acyltransferase (C16:0) (EC 2.3.1.15), encoded by SFK23898.1 or SFL17405.1.
- 1-hexadec-9-enoyl-sn-glycerol 3-phosphate + H2O <-> 2 H+ + Glycerol-3-phosphate + hexadecenoate in the cytosol. Lysophospholipase L1 (2-acylglycerophosphotidate, n-C16:1) (periplasm) (EC 3.1.1.5), encoded by SFK84129.1.
- Glycerol-3-phosphate + CDP-1,2-diisotetradecanoylglycerol <-> CMP + Diisotetradecanoylphosphatidylglycerophosphate in the cytosol. isotetradecanoyl-CDPdiacylglycerol:sn-glycerol-3-phosphate 3-phosphatidyltransferase (EC 2.7.8.5), encoded by SFK74126.1.
- Diisotetradecanoylphosphatidylglycerophosphate + H2O -> Diisotetradecanoylphosphatidylglycerol + Phosphate + H+ in the cytosol. isotetradecanoyl-Phosphatidylglycerophosphate phosphohydrolase (EC 3.1.3.27), encoded by SFK86964.1.
- H2O + 1-tetradecanoyl-sn-glycerol 3-phosphate <-> H+ + Glycerol-3-phosphate + Myristic acid in the cytosol. Lysophospholipase L1 (2-acylglycerophosphotidate, n-C14:0) (periplasm) (EC 3.1.1.5), encoded by SFK84129.1.
- Glycerol-3-phosphate + CDP-1,2-didodecanoylglycerol <-> CMP + Phosphatidylglycerophosphate didodecanoyl in the cytosol. Phosphatidylglycerol synthase (n-C12:0) (EC 2.7.8.5), encoded by SFK74126.1.
- Phosphatidylglycerophosphate didodecanoyl + H2O -> Phosphatidylglycerol didodecanoyl + Phosphate + H+ in the cytosol. phosphatidylglycerol phosphate phosphatase (n-C14:0) (EC 3.1.3.27), encoded by SFK86964.1.
- Glycerol-3-phosphate + CDP-1,2-dihexadec-9-enoylglycerol <-> CMP + Phosphatidylglycerophosphate dihexadec-9-enoyl in the cytosol. Phosphatidylglycerol synthase (n-C16:1) (EC 2.7.8.5), encoded by SFK74126.1.
- Phosphatidylglycerophosphate dihexadec-9-enoyl + H2O -> Phosphatidylglycerol dihexadec-9-enoyl + Phosphate + H+ in the cytosol. phosphatidylglycerol phosphate phosphatase (n-C16:1) (EC 3.1.3.27), encoded by SFK86964.1.
- 2-Acyl-sn-glycero-3-phosphoethanolamine tetradecanoyl + H2O <-> Myristic acid + H+ + Glycerophosphoethanolamine in the cytosol. Lysophospholipase L2 (2-acylglycerophosphoethanolamine, n-C14:0) (EC 3.1.1.5), encoded by SFK84129.1.
- 1-Acyl-sn-glycero-3-phosphoethanolamine hexadec-9-enoyl + H2O <-> Glycerophosphoethanolamine + hexadecenoate + H+ in the cytosol. Lysophospholipase L1 (2-acylglycerophosphoethanolamine, n-C16:1) (periplasm) (EC 3.1.1.5), encoded by SFK84129.1.
- 2-Acyl-sn-glycero-3-phosphoethanolamine dodecanoyl + H2O <-> H+ + Glycerophosphoethanolamine + ddca in the cytosol. Lysophospholipase L2 (2-acylglycerophosphoethanolamine, n-C12:0) (EC 3.1.1.5), encoded by SFK84129.1.
- L-2-Lysophosphatidylethanolamine + H2O <-> H+ + Glycerophosphoethanolamine + octadecenoate in the cytosol. Lysophospholipase L1 (2-acylglycerophosphoethanolamine, n-C18:1) (periplasm) (EC 3.1.1.5), encoded by SFK84129.1.
- 2-Acyl-sn-glycero-3-phosphoethanolamine octadec-11-enoyl + H2O <-> H+ + Glycerophosphoethanolamine + octadecenoate in the cytosol. Lysophospholipase L2 (2-acylglycerophosphoethanolamine, n-C18:1) (EC 3.1.1.5), encoded by SFK84129.1.
- 2-Acyl-sn-glycero-3-phosphoethanolamine (n-C18:0) + H2O <-> H+ + Glycerophosphoethanolamine + ocdca in the cytosol. Lysophospholipase L2 (2-acylglycerophosphoethanolamine, n-C18:0) (EC 3.1.1.5), encoded by SFK84129.1.
- 1-Acyl-sn-glycero-3-phosphoethanolamine tetradecanoyl + H2O <-> H+ + Glycerophosphoethanolamine + Myristic acid in the cytosol. Lysophospholipase L1 (2-acylglycerophosphoethanolamine, n-C14:0) (periplasm) (EC 3.1.1.5), encoded by SFK84129.1.
- 1-Acyl-sn-glycero-3-phosphoethanolamine dodecanoyl + H2O <-> H+ + Glycerophosphoethanolamine + ddca in the cytosol. Lysophospholipase L1 (2-acylglycerophosphoethanolamine, n-C12:0) (periplasm) (EC 3.1.1.5), encoded by SFK84129.1.
- 1-Acyl-sn-glycero-3-phosphoethanolamine hexadecanoyl + H2O <-> H+ + Palmitate + Glycerophosphoethanolamine in the cytosol. Lysophospholipase L1 (2-acylglycerophosphoethanolamine, n-C16:0) (periplasm) (EC 3.1.1.5), encoded by SFK84129.1.
- 1-Acyl-sn-glycero-3-phosphoglycerol hexadecanoyl + H2O <-> H+ + Palmitate + Glycerophosphoglycerol in the cytosol. Lysophospholipase L1 (2-acylglycerophosphoglycerol, n-C16:0) (periplasm) (EC 3.1.1.5), encoded by SFK84129.1.
- H2O + 2-Acyl-sn-glycero-3-phosphoglycerol hexadecanoyl <-> H+ + Palmitate + Glycerophosphoglycerol in the cytosol. Lysophospholipase L2 (2-acylglycerophosphoglycerol, n-C16:0) (EC 3.1.1.5), encoded by SFK84129.1.
- Glycerophosphoglycerol + H2O -> Glycerol + H+ + Glycerol-3-phosphate in the cytosol. Glycerophosphodiester phosphodiesterase (Glycerophosphoglycerol) (EC 3.1.4.46), encoded by SFL03582.1 or SFK54284.1.
- 1-Acyl-sn-glycero-3-phosphoglycerol hexadec-9-enoyl + H2O <-> H+ + Glycerophosphoglycerol + hexadecenoate in the cytosol. Lysophospholipase L1 (2-acylglycerophosphoglycerol, n-C16:1) (periplasm) (EC 3.1.1.5), encoded by SFK84129.1.
- 2-Acyl-sn-glycero-3-phosphoglycerol dodecanoyl + H2O <-> H+ + ddca + Glycerophosphoglycerol in the cytosol. Lysophospholipase L2 (2-acylglycerophosphoglycerol, n-C12:0) (EC 3.1.1.5), encoded by SFK84129.1.
- 1-Acyl-sn-glycero-3-phosphoglycerol dodecanoyl + H2O <-> H+ + ddca + Glycerophosphoglycerol in the cytosol. Lysophospholipase L1 (2-acylglycerophosphoglycerol, n-C12:0) (periplasm) (EC 3.1.1.5), encoded by SFK84129.1.
- 1-Acyl-sn-glycero-3-phosphoglycerol octadecanoyl + H2O <-> H+ + ocdca + Glycerophosphoglycerol in the cytosol. Lysophospholipase L1 (2-acylglycerophosphoglycerol, n-C18:0) (periplasm) (EC 3.1.1.5), encoded by SFK84129.1.
- 2-Acyl-sn-glycero-3-phosphoglycerol octadecanoyl + H2O <-> H+ + ocdca + Glycerophosphoglycerol in the cytosol. Lysophospholipase L2 (2-acylglycerophosphoglycerol, n-C18:0) (EC 3.1.1.5), encoded by SFK84129.1.
- 1-Acyl-sn-glycero-3-phosphoglycerol tetradec-7-enoyl + H2O <-> H+ + Glycerophosphoglycerol + tetradecenoate in the cytosol. Lysophospholipase L1 (2-acylglycerophosphoglycerol, n-C14:1) (periplasm) (EC 3.1.1.5), encoded by SFK84129.1.
- 2-Acyl-sn-glycero-3-phosphoglycerol tetradecanoyl + H2O <-> H+ + Glycerophosphoglycerol + Myristic acid in the cytosol. Lysophospholipase L2 (2-acylglycerophosphoglycerol, n-C14:0) (EC 3.1.1.5), encoded by SFK84129.1.
- 2-Acyl-sn-glycero-3-phosphoglycerol octadec-11-enoyl + H2O <-> H+ + Glycerophosphoglycerol + octadecenoate in the cytosol. Lysophospholipase L2 (2-acylglycerophosphoglycerol, n-C18:1) (EC 3.1.1.5), encoded by SFK84129.1.
- 1-Acyl-sn-glycero-3-phosphoglycerol tetradecanoyl + H2O <-> H+ + Glycerophosphoglycerol + Myristic acid in the cytosol. Lysophospholipase L1 (2-acylglycerophosphoglycerol, n-C14:0) (periplasm) (EC 3.1.1.5), encoded by SFK84129.1.
- 1-Acyl-sn-glycero-3-phosphoglycerol octadec-11-enoyl + H2O <-> H+ + Glycerophosphoglycerol + octadecenoate in the cytosol. Lysophospholipase L1 (2-acylglycerophosphoglycerol, n-C18:1) (periplasm) (EC 3.1.1.5), encoded by SFK84129.1.
- 2-Acyl-sn-glycero-3-phosphoglycerol hexadec-9-enoyl + H2O <-> H+ + Glycerophosphoglycerol + hexadecenoate in the cytosol. Lysophospholipase L2 (2-acylglycerophosphoglycerol, n-C16:1) (EC 3.1.1.5), encoded by SFK84129.1.
- ATP + CoA + hexadecenoate -> Hexadecenoyl-CoA + PPi + AMP in the cytosol. fatty-acid--CoA ligase (hexadecenoate), peroxisomal, encoded by SFK22658.1 or SFK20965.1 or SFK96505.1 or SFK96834.1 or SFK78644.1 or SFK72707.1 or SFK50441.1 or SFL03604.1 or SFK38737.1 or SFL11447.1 or SFK16898.1.
- 2-Acyl-sn-glycero-3-phosphoethanolamine hexadec-9-enoyl + H2O <-> H+ + Glycerophosphoethanolamine + hexadecenoate in the cytosol. Lysophospholipase L2 (2-acylglycerophosphoethanolamine, n-C16:1) (EC 3.1.1.5), encoded by SFK84129.1.
- 1-Acyl-sn-glycero-3-phosphoethanolamine tetradec-7-enoyl + H2O <-> H+ + Glycerophosphoethanolamine + tetradecenoate in the cytosol. Lysophospholipase L1 (2-acylglycerophosphoethanolamine, n-C14:1) (periplasm) (EC 3.1.1.5), encoded by SFK84129.1.
- ATP + CoA + octadecenoate -> Octadecenoyl-CoA + PPi + AMP in the cytosol. fatty-acid--CoA ligase (octadecenoate), encoded by SFK22658.1 or SFK20965.1 or SFK96505.1 or SFK96834.1 or SFK78644.1 or SFK72707.1 or SFK50441.1 or SFL03604.1 or SFK38737.1 or SFL11447.1 or SFK16898.1.
- -> DNA replication in the cytosol. DNA replication, encoded by (SFK38904.1 and SFK17673.1 and SFK58777.1 and (SFK88649.1 or SFK68127.1) and SFK58581.1 and SFL01771.1 and SFK27901.1 and SFK49824.1 and SFK60553.1 and SFK58572.1 and SFK50646.1 and SFK24980.1 and SFK61805.1 and SFK19387.1) or SFL06421.1 or SFK27211.1 or SFK51444.1.
- gly-asp-L + H2O <-> L-Aspartate + Glycine in the cytosol. aminopeptidase (EC 3.4.13.18), encoded by SFK28514.1 or SFK24461.1 or SFL06445.1 or SFL06428.1 or SFK19533.1.
- Gly-Phe + H2O <-> L-Phenylalanine + Glycine in the cytosol. Gly-Phe aminopeptidase (EC 3.4.11.2), encoded by SFK28514.1 or SFK24461.1 or SFL06445.1 or SFL06428.1 or SFK19533.1.
- H2O + L-alanylglycine <-> L-Alanine + Glycine in the cytosol. aminopeptidase (EC 3.4.13.18), encoded by SFK28514.1 or SFK24461.1 or SFL06445.1 or SFL06428.1 or SFK19533.1.
- Gly-Tyr + H2O <-> L-Tyrosine + Glycine in the cytosol. Gly-Try aminopeptidase (EC 3.4.11.2), encoded by SFK28514.1 or SFK24461.1 or SFL06445.1 or SFL06428.1 or SFK19533.1.
- Gly-Gln + H2O <-> Glycine + L-Glutamine in the cytosol. aminopeptidase (EC 3.4.13.18), encoded by SFK28514.1 or SFK24461.1 or SFL06445.1 or SFL06428.1 or SFK19533.1.
- Gly-Cys + H2O <-> Glycine + L-Cysteine in the cytosol. Gly-Cys aminopeptidase (EC 3.4.11.2), encoded by SFK28514.1 or SFK24461.1 or SFL06445.1 or SFL06428.1 or SFK19533.1.
- gly-glu-L + H2O <-> L-Glutamate + Glycine in the cytosol. methionyl aminopeptidase, encoded by SFK28514.1 or SFK24461.1 or SFL06445.1 or SFL06428.1 or SFK19533.1.
- 10-Formyltetrahydrofolate + ATP + L-Glutamate -> 10-Formyl-THF-L-glutamate + ADP + Phosphate + H+ in the cytosol. 10-Formyltetrahydrofolate:L-glutamate ligase (ADP-forming) (EC 6.3.2.12, 6.3.2.17), encoded by SFK54602.1 and SFK54602.1.
- H2O + ala-L-glu-L <-> L-Glutamate + L-Alanine in the cytosol. methionyl aminopeptidase, encoded by SFK28514.1 or SFK24461.1 or SFL06445.1 or SFL06428.1 or SFK19533.1.
- L-Glutamate + H+ + L-3-Cyanoalanine -> gamma-Glutamyl-3-aminopropiononitrile + H2O + CO2 in the cytosol. gamma-glutamyltranspeptidase family protein (EC 2.3.2.2), encoded by SFK58175.1 or SFK84056.1 or SFK50502.1 or SFK86368.1 or SFK92906.1 or SFK26281.1 or SFK58023.1 or SFL11223.1 or SFK79226.1 or SFK41663.1.
- H2O + ala-L-Thr-L <-> L-Threonine + L-Alanine in the cytosol. methionyl aminopeptidase, encoded by SFK28514.1 or SFK24461.1 or SFL06445.1 or SFL06428.1 or SFK19533.1.
- Ala-Gln + H2O <-> L-Alanine + L-Glutamine in the cytosol. aminopeptidase (EC 3.4.13.18), encoded by SFK28514.1 or SFK24461.1 or SFL06445.1 or SFL06428.1 or SFK19533.1.
- H2O + ala-L-asp-L <-> L-Alanine + L-Aspartate in the cytosol. aminopeptidase (EC 3.4.13.18), encoded by SFK28514.1 or SFK24461.1 or SFL06445.1 or SFL06428.1 or SFK19533.1.
- Ala-His + H2O <-> L-Alanine + L-Histidine in the cytosol. aminopeptidase (EC 3.4.13.18), encoded by SFK28514.1 or SFK24461.1 or SFL06445.1 or SFL06428.1 or SFK19533.1.
- met-L-ala-L + H2O + H+ <-> L-Alanine + L-Methionine in the cytosol. methionyl aminopeptidase, encoded by SFK28514.1 or SFK24461.1 or SFL06445.1 or SFL06428.1 or SFK19533.1.
- L-Methionine Sulfoxide + trdrd <-> H2O + L-Methionine + trdox in the cytosol. L-methionine-S-oxide reductase (EC 1.8.4.5), encoded by SFK46493.1 or SFK41430.1.
- H2O + Gly-Met <-> Glycine + L-Methionine in the cytosol. aminopeptidase (EC 3.4.13.18), encoded by SFK28514.1 or SFK24461.1 or SFL06445.1 or SFL06428.1 or SFK19533.1.
- Gly-Leu + H2O <-> Glycine + L-Leucine in the cytosol. Gly-Leu aminopeptidase (EC 3.4.11.2), encoded by SFK28514.1 or SFK24461.1 or SFL06445.1 or SFL06428.1 or SFK19533.1.
- H2O + gly-asn-L <-> Glycine + L-Asparagine in the cytosol. methionyl aminopeptidase, encoded by SFK28514.1 or SFK24461.1 or SFL06445.1 or SFL06428.1 or SFK19533.1.
- Peptide-L-methionine + H2O + trdox <-> Peptide-L-methionine (R)-S-oxide + trdrd in the cytosol. peptide-methionine:thioredoxin-disulfide S-oxidoreductase (EC 1.8.4.12), encoded by SFK93682.1.
- H2S2O3 + trdrd + O-Acetyl-L-serine -> Sulfite + trdox + Acetate + H+ + L-Cysteine in the cytosol. O3-acetyl-L-serine:thiosulfate 2-amino-2-carboxyethyltransferase (reducing, L-cysteine-forming) (EC 2.5.1.47, 2.5.1.49), encoded by SFK70714.1.
- Citrate <-> Acetate + Oxaloacetate in the cytosol. citrate oxaloacetate-lyase (forming acetate from the pro-S carboxymethyl group of citrate) (EC 4.1.3.6), encoded by SFK41946.1.
- H2O2 + trdrd -> 2 H2O + trdox in the cytosol. hydrogen peroxide reductase (thioredoxin) (EC 1.11.1.-), encoded by SFK83041.1 or SFK91790.1.
- GTP + Sulfate + H2O + ATP -> GDP + APS + Phosphate + PPi + H+ in the cytosol. Sulfate adenyltransferase, encoded by SFK68246.1 and SFK26826.1.
- L-Allothreonine + NADP <-> L-2-Amino-acetoacetate + NADPH + H+ in the cytosol. L-allo-threonine dehydrogenase, encoded by SFK29485.1.
- FADH2 + Ubiquinone-8 -> FAD + H+ + Ubiquinol-8 in the cytosol. succinate dehyrdogenase, encoded by SFK53143.1 or SFK93506.1 or SFK53153.1.
- 1-tetradecanoyl-sn-glycerol 3-phosphate + H+ + Myristoyl-ACP -> 1,2-ditetradecanoyl-sn-glycerol 3-phosphate + ACP in the cytosol. 1-tetradecanoyl-sn-glycerol 3-phosphate O-acyltransferase (n-C14:0) (EC 2.3.1.51), encoded by SFK51082.1 or SFK97052.1.
- CTP + 1,2-ditetradecanoyl-sn-glycerol 3-phosphate -> PPi + H+ + CDP-1,2-ditetradecanoylglycerol in the cytosol. CDP-diacylglycerol synthetase (n-C14:0) (EC 2.7.7.41), encoded by SFK68435.1.
- 1,2-diisohexadecanoyl-sn-glycerol 3-phosphate + CTP -> PPi + H+ + CDP-1,2-diisohexadecanoylglycerol in the cytosol. isohexadecanoyl-phosphatidate cytidylyltransferase (EC 2.7.7.41), encoded by SFK68435.1.
- LACT + H2O <-> Galactose + D-Glucose in the cytosol. Lactose galactohydrolase (EC 3.2.1.108, 3.2.1.23), encoded by SFL04636.1.
- Maltopentaose + H2O <-> Maltotetraose + D-Glucose in the cytosol. Maltodextrin glucosidase (maltopentaose), encoded by SFK17190.1.
- Maltohexaose + H2O <-> D-Glucose + Maltopentaose in the cytosol. Maltodextrin glucosidase (maltohexaose), encoded by SFK17190.1.
- Phosphate + Maltopentaose <-> Glucose-1-phosphate + Maltotetraose in the cytosol. Maltodextrin phosphorylase (maltopentaose), encoded by SFL03216.1.